# Galactose metabolism - Neisseria meningitidis 510612 (serogroup A)
KEGG pathway nmx00052
Organism: Neisseria meningitidis 510612 (serogroup A) (Prokaryotes > Bacteria > Betaproteobacteria > Neisseria)
The steps and any description are KEGG's general ones. This genome's genes are matched to them by orthology.
Only part of this genome's gene assignments is listed here.
Class: Metabolism > Carbohydrate metabolism

## Galactose degradation, Leloir pathway, galactose => alpha-D-glucose-1P (module M00632, partly present)
1. D-Galactose <=> alpha-D-Galactose (R10619, EC 5.1.3.3). Catalysed by aldose 1-epimerase: galM (NMA510612_2368).
2. alpha-D-Galactose => alpha-D-Galactose 1-phosphate. Reaction R01092.
3. alpha-D-Galactose 1-phosphate + UDP-glucose <=> UDP-alpha-D-galactose + D-Glucose 1-phosphate. Reaction R00955.
4. UDP-alpha-D-galactose <=> UDP-glucose. UDP-glucose <=> UDP-alpha-D-galactose (R00291, EC 5.1.3.2). Catalysed by UDP-glucose 4-epimerase: galE1 (NMA510612_0202), galE2 (NMA510612_0215).

## Further reactions
- alpha-D-Glucose <=> alpha-D-Glucose 6-phosphate. ATP + alpha-D-Glucose <=> ADP + alpha-D-Glucose 6-phosphate (R01786, EC 2.7.1.2). Catalysed by glucokinase: glk (NMA510612_1782).
- D-Glucose 1-phosphate <=> UDP-glucose. UTP + D-Glucose 1-phosphate <=> Diphosphate + UDP-glucose (R00289, EC 2.7.7.9). Catalysed by UTP--glucose-1-phosphate uridylyltransferase: galU (NMA510612_0949).
- D-Glucose 1-phosphate <=> alpha-D-Glucose 6-phosphate (R00959, EC 5.4.2.2). Catalysed by phosphomannomutase / phosphoglucomutase: pgm (NMA510612_1122).
